One subsystem of Path2Models BMID000000141200, a genome-scale metabolic model of Methanosarcina barkeri (strain Fusaro / DSM 804): 3 reactions and 4 genes.
The model assigns no subsystems; reactions are grouped by the KEGG pathway of their KEGG reaction, so a group may be only a fragment of its pathway. Arrows are two-way because the pipeline did not curate directions.

1. UTP:alpha-D-glucose-1-phosphate uridylyltransferase, EC 2.7.7.9
   H(+) + diphosphate(3-) + UDP-D-glucose(2-) <-> H(+) + UTP (3-) + alpha-D-glucose 1-phosphate(2-)  (intracellular)
   Genes: Mbar_A1121 or Mbar_A2905

2. UDP-glucose:NAD+ 6-oxidoreductase, EC 1.1.1.22
   H2O + UDP-D-glucose(2-) + 2 NAD(+) <-> 3 H(+) + 2 NADH(2-) + UDP-alpha-D-glucuronate(3-)  (intracellular)
   Genes: Mbar_A1120

3. 2,5-dioxopentanoate:NADP+ 5-oxidoreductase, EC 1.2.1.-, 1.2.1.26, 1.2.1.3
   H2O + NADP(+) + 2,5-dioxopentanoate <-> 2 H(+) + 2-oxoglutarate + NADPH  (intracellular)
   Genes: Mbar_A2387

Subsystem: Pentose and glucuronate interconversions